One carbon pool by folate in Enterococcus sp. FDAARGOS_553
Subsystem of 2420313.3 (emmamglass/PATHGENN), a genome-scale metabolic model of Enterococcus sp. FDAARGOS_553. It holds 14 reactions and 15 genes.
The model file names no subsystems; reactions are grouped by the subsystem or pathway that their identifiers have in BiGG, VMH, KEGG or MetaCyc, so a group may be only a fragment of its pathway.
Identifiers like ecas:ECBG_01849 are KEGG genes, often of other species, which seem to stand in for this genome's matching genes.

1. 5-Formyltetrahydrofolate Cyclo-Ligase (rxn32228_c), EC 6.3.3.2
   5-Formyltetrahydrofolate + ATP -> ADP + Phosphate + 5-10-Methenyltetrahydrofolate  (cytosol)
   Genes: ecas:ECBG_01849 or lpil:LIP_0154 or rum:CK1_06990

2. N2-Formyl-N1-(5-phospho-D-ribosyl)glycinamide formyltransferase (rxn35343_c), EC 2.1.2.2
   N-Formyl-GAR + 2 H+ + Tetrahydrofolate <-> 5-10-Methenyltetrahydrofolate + GAR + H2O  (cytosol)
   Genes: ecas:ECBG_02150

3. Methenyltetrahydrofolate Cyclohydrolase (rxn35246_c), EC 3.5.4.9
   H+ + 10-Formyltetrahydrofolate <-> H2O + 5-10-Methenyltetrahydrofolate  (cytosol)
   Genes: ega:AL523_15235

4. Methylenetetrahydrofolate Dehydrogenase (Nadp+) (rxn32777_c), EC 1.5.1.5
   NADPH + 5-10-Methenyltetrahydrofolate <-> NADP + 5-10-Methylenetetrahydrofolate  (cytosol)
   Genes: ega:AL523_15235

5. 5-Formiminotetrahydrofolate ammonia-lyase (cyclizing) (rxn01654_c), EC 4.3.1.4
   2 H+ + 5-Formiminotetrahydrofolate <-> NH3 + 5-10-Methenyltetrahydrofolate  (cytosol)
   Genes: acf:AciM339_1462

6. 5-Formyltetrahydrofolate:L-glutamate N-formiminotransferase (rxn02283_c), EC 2.1.2.5
   L-Glutamate + 5-Formyltetrahydrofolate -> N-Formyl-L-glutamate + H+ + Tetrahydrofolate  (cytosol)
   Genes: esg:EsVE80_00960 or acf:AciM339_1462

7. 5,6,7,8-Tetrahydrofolate:Nadp+ Oxidoreductase (rxn12649_c), EC 1.5.1.3
   Folate + 2 NADPH + 2 H+ <-> 2 NADP + Tetrahydrofolate  (cytosol)
   Genes: ega:AL523_10875 or aarg:Aargi30884_28250

8. 5,6,7,8-tetrahydrofolate:NADP+ oxidoreductase (rxn30104_c), EC 1.5.1.3
   NADP + Tetrahydrofolate <-> NADPH + H+ + Dihydrofolate  (cytosol)
   Genes: ega:AL523_10875 or aarg:Aargi30884_28250

9. Dihydrofolate:NAD+ oxidoreductase (rxn01601_c), EC 1.5.1.3
   Dihydrofolate + NAD <-> NADH + H+ + Folate  (cytosol)
   Genes: ega:AL523_10875 or aarg:Aargi30884_28250

10. 5,6,7,8-Tetrahydrofolate:NAD+ oxidoreductase (rxn14120_c), EC 1.5.1.3
   2 NAD + Tetrahydrofolate <-> 2 NADH + 2 H+ + Folate  (cytosol)
   Genes: ega:AL523_10875 or aarg:Aargi30884_28250

11. Dihydrofolate:NADP+ oxidoreductase (rxn01602_c), EC 1.5.1.3
   NADP + Dihydrofolate <-> NADPH + H+ + Folate  (cytosol)
   Genes: ega:AL523_10875 or aarg:Aargi30884_28250

12. 5,6,7,8-Tetrahydrofolate:NAD+ oxidoreductase (rxn32434_c), EC 1.5.1.3
   NADH + H+ + Dihydrofolate <-> NAD + Tetrahydrofolate  (cytosol)
   Genes: ega:AL523_10875 or aarg:Aargi30884_28250

13. 10-Formyltetrahydrofolate:L-methionyl-tRNA N-formyltransferase (rxn30128_c), EC 2.1.2.9
   L-Methionyl-tRNA + 10-Formyltetrahydrofolate <-> N-Formylmethionyl-tRNA + H+ + Tetrahydrofolate  (cytosol)
   Genes: eat:EAT1b_2867 or ean:Eab7_1776 or ega:AL523_04655

14. Formate--Tetrahydrofolate Ligase (rxn31923_c), EC 6.3.4.3
   ATP + Formate + Tetrahydrofolate <-> ADP + Phosphate + 10-Formyltetrahydrofolate  (cytosol)
   Genes: esg:EsVE80_00980 or asac:ATHSA_0965 or ega:AL523_13475

Genes: ecas:ECBG_02150, ega:AL523_10875, aarg:Aargi30884_28250, eat:EAT1b_2867, ean:Eab7_1776, ega:AL523_04655, esg:EsVE80_00980, asac:ATHSA_0965, ega:AL523_13475, ecas:ECBG_01849, lpil:LIP_0154, rum:CK1_06990, esg:EsVE80_00960, acf:AciM339_1462, ega:AL523_15235